Steroid biosynthesis in Saccharomyces cerevisiae S288C
Subsystem of Model Exported from COBRA Toolbox (hongzhonglu/yeast_GEM_multi_omics_analysis), a genome-scale metabolic model of Saccharomyces cerevisiae S288C. It holds 31 reactions and 17 genes.

1. acyl-CoA:sterol acyltransferase (oleoyl-CoA:episterol), ER membrane
   oleoyl-CoA + episterol <=> CoA + episteryl oleate  (cytoplasm)
   Genes: ARE1 [YCR048W]

2. acyl-CoA:sterol acyltransferase (oleoyl-CoA:ergosterol), ER membrane
   oleoyl-CoA + ergosterol => CoA + ergosteryl oleate  (cytoplasm)
   Genes: ARE1 [YCR048W] or ARE2 [YNR019W]
   Note: rxnDirection curated (PR #227)

3. acyl-CoA:sterol acyltransferase (oleoyl-CoA:fecosterol), ER membrane
   oleoyl-CoA + fecosterol <=> CoA + fecosteryl oleate  (cytoplasm)
   Genes: ARE1 [YCR048W]

4. acyl-CoA:sterol acyltransferase (oleoyl-CoA:lanosterol), ER membrane
   oleoyl-CoA + lanosterol => CoA + lanosteryl oleate  (cytoplasm)
   Genes: ARE1 [YCR048W]
   Note: rxnDirection curated (PR #227)

5. acyl-CoA:sterol acyltransferase (oleoyl-CoA:zymosterol), ER membrane
   oleoyl-CoA + zymosterol <=> CoA + zymosteryl oleate  (cytoplasm)
   Genes: ARE1 [YCR048W]

6. acyl-CoA:sterol acyltransferase (palmitoleoyl-CoA:episterol), ER membrane
   palmitoleoyl-CoA(4-) + episterol <=> CoA + episteryl palmitoleate  (cytoplasm)
   Genes: ARE1 [YCR048W]

7. acyl-CoA:sterol acyltransferase (palmitoleoyl-CoA:ergosterol), ER membrane
   palmitoleoyl-CoA(4-) + ergosterol <=> CoA + ergosteryl palmitoleate  (cytoplasm)
   Genes: ARE1 [YCR048W] or ARE2 [YNR019W]

8. acyl-CoA:sterol acyltransferase (palmitoleoyl-CoA:fecosterol), ER membrane
   palmitoleoyl-CoA(4-) + fecosterol <=> CoA + fecosteryl palmitoleate  (cytoplasm)
   Genes: ARE1 [YCR048W]

9. acyl-CoA:sterol acyltransferase (palmitoleoyl-CoA:lanosterol), ER membrane
   palmitoleoyl-CoA(4-) + lanosterol <=> CoA + lanosteryl palmitoleate  (cytoplasm)
   Genes: ARE1 [YCR048W]

10. acyl-CoA:sterol acyltransferase (palmitoleoyl-CoA:zymosterol), ER membrane
   palmitoleoyl-CoA(4-) + zymosterol <=> CoA + zymosteryl palmitoleate  (cytoplasm)
   Genes: ARE1 [YCR048W]

11. C-s24 sterol reductase
   ergosta-5,7,22,24(28)-tetraen-3beta-ol + H+ + NADPH => ergosterol + NADP(+)  (cytoplasm)
   Genes: ERG4 [YGL012W]

12. lanosterol synthase
   (S)-2,3-epoxysqualene => lanosterol  (cytoplasm)
   Genes: ERG7 [YHR072W]

13. cytochrome P450 lanosterol 14-alpha-demethylase (NADP)
   2 H+ + lanosterol + 3 NADPH + 3 oxygen => 4,4-dimethyl-5alpha-cholesta-8,14,24-trien-3beta-ol + formate + 4 H2O + 3 NADP(+)  (cytoplasm)
   Genes: ERG11 [YHR007C] and NCP1 [YHR042W]

14. C-14 sterol reductase
   4,4-dimethyl-5alpha-cholesta-8,14,24-trien-3beta-ol + H+ + NADPH => 14-demethyllanosterol + NADP(+)  (cytoplasm)
   Genes: ERG24 [YNL280C]

15. C-4 sterol methyl oxidase (4,4-dimethylzymosterol)
   14-demethyllanosterol + 5 H+ + 3 oxygen + 6 Ferrocytochrome b5 => 4beta-methylzymosterol-4alpha-carboxylic acid + 4 H2O + 6 Ferricytochrome b5  (cytoplasm)
   Genes: ERG25 [YGR060W]
   Note: model.S(601,217) curated (PR #222)

16. C-3 sterol dehydrogenase (4-methylzymosterol)
   4beta-methylzymosterol-4alpha-carboxylic acid + NAD => 3-dehydro-4-methylzymosterol + CO2 + NADH  (cytoplasm)
   Genes: ERG26 [YGL001C]
   Note: model.S(601,211) curated (PR #222)

17. C-3 sterol keto reductase (4-methylzymosterol)
   3-dehydro-4-methylzymosterol + H+ + NADPH => 4alpha-methylzymosterol + NADP(+)  (cytoplasm)
   Genes: ERG27 [YLR100W]

18. C-4 methyl sterol oxidase
   4alpha-methylzymosterol + H+ + NADPH + oxygen => H2O + NADP(+) + zymosterol intermediate 1a  (cytoplasm)
   Genes: ERG25 [YGR060W]

19. C-3 sterol dehydrogenase
   NADP(+) + zymosterol intermediate 1c => CO2 + NADPH + zymosterol intermediate 2  (cytoplasm)
   Genes: ERG26 [YGL001C]
   Note: model.S(601,210) curated (PR #222)

20. C-3 sterol keto reductase (zymosterol)
   H+ + NADPH + zymosterol intermediate 2 => NADP(+) + zymosterol  (cytoplasm)
   Genes: ERG27 [YLR100W]

21. S-adenosyl-methionine delta-24-sterol-c-methyltransferase
   S-adenosyl-L-methionine + zymosterol => fecosterol + H+ + S-adenosyl-L-homocysteine  (cytoplasm)
   Genes: ERG6 [YML008C]

22. C-8 sterol isomerase
   fecosterol => episterol  (cytoplasm)
   Genes: ERG2 [YMR202W]

23. C-5 sterol desaturase
   episterol + H+ + NADPH + oxygen => ergosta-5,7,24(28)-trien-3beta-ol + 2 H2O + NADP(+)  (cytoplasm)
   Genes: ERG3 [YLR056W]

24. cholestenol delta-isomerase, lumped reaction
   oxygen + S-adenosyl-L-methionine + zymosterol => ergosta-5,7,22,24(28)-tetraen-3beta-ol + H+ + 2 H2O + S-adenosyl-L-homocysteine  (cytoplasm)

25. C-4 methyl sterol oxidase
   H+ + NADPH + oxygen + zymosterol intermediate 1a => 2 H2O + NADP(+) + zymosterol intermediate 1b  (cytoplasm)
   Genes: ERG25 [YGR060W]

26. C-4 methyl sterol oxidase
   NADPH + oxygen + zymosterol intermediate 1b => H2O + NADP(+) + zymosterol intermediate 1c  (cytoplasm)
   Genes: ERG25 [YGR060W]
   Note: model.S(601,216) curated (PR #222)

27. squalene epoxidase (NAD)
   H+ + NADH + oxygen + squalene => (S)-2,3-epoxysqualene + H2O + NAD  (cytoplasm)
   Genes: ERG1 [YGR175C]

28. squalene epoxidase (NADP)
   H+ + NADPH + oxygen + squalene => (S)-2,3-epoxysqualene + H2O + NADP(+)  (cytoplasm)
   Genes: ERG1 [YGR175C]

29. squalene synthase
   2 farnesyl diphosphate + H+ + NADPH => 2 diphosphate + NADP(+) + squalene  (cytoplasm)
   Genes: ERG9 [YHR190W]

30. ergosteryl ester hydrolase (16:1), lipid particle
   ergosteryl palmitoleate + H2O => ergosterol + H+ + palmitoleate  (cytoplasm)
   Genes: TGL1 [YKL140W] or YEH1 [YLL012W]

31. ergosteryl ester hydrolase (18:1), lipid particle
   H2O + ergosteryl oleate => ergosterol + H+ + oleate  (cytoplasm)
   Genes: TGL1 [YKL140W] or YEH1 [YLL012W]